# Cardiolipin Biosynthesis CL(a-13:0/14:0/i-20:0/i-20:0) (SMP0230867)

Organism: Homo sapiens
Category: Metabolite Pathway / Metabolic

## Summary
Cardiolipin (CL) is an important component of the inner mitochondrial membrane where it constitutes about 20% of the total lipid composition. It is essential for the optimal function of numerous enzymes that are involved in mitochondrial energy metabolism (Wikipedia). Cardiolipin biosynthesis occurs mainly in the mitochondria, but there also exists an alternative synthesis route for CDP-diacylglycerol that takes place in the endoplasmic reticulum. This second route may supplement this pathway. All membrane-localized enzymes are coloured dark green in the image. First, dihydroxyacetone phosphate (or glycerone phosphate) from glycolysis is used by the cytosolic enzyme glycerol-3-phosphate dehydrogenase [NAD(+)] to synthesize sn-glycerol 3-phosphate. Second, the mitochondrial outer membrane enzyme glycerol-3-phosphate acyltransferase esterifies an acyl-group to the sn-1 position of sn-glycerol 3-phosphate to form 1-acyl-sn-glycerol 3-phosphate (lysophosphatidic acid or LPA). Third, the enzyme 1-acyl-sn-glycerol-3-phosphate acyltransferase converts LPA into phosphatidic acid (PA or 1,2-diacyl-sn-glycerol 3-phosphate) by esterifying an acyl-group to the sn-2 position of the glycerol backbone. PA is then transferred to the inner mitochondrial membrane to continue cardiolipin synthesis. Fourth, magnesium-dependent phosphatidate cytidylyltransferase catalyzes the conversion of PA into CDP-diacylglycerol. Fifth, CDP-diacylglycerol--glycerol-3-phosphate 3-phosphatidyltransferase synthesizes phosphatidylglycerophosphate (PGP). Sixth, phosphatidylglycerophosphatase and protein-tyrosine phosphatase dephosphorylates PGP to form phosphatidylglycerol (PG). Last, cardiolipin synthase catalyzes the synthesis of cardiolipin by transferring a phosphatidyl group from a second CDP-diacylglycerol to PG. It requires a divalent metal cation cofactor.

## Reactions among these elements
1. Dihydroxyacetone phosphate + NADH => Glycerol 3-phosphate + NAD; catalyst: Glycerol-3-phosphate dehydrogenase [NAD(+)], cytoplasmic (GPD1)
2. Anteisotridecanoyl-CoA + Glycerol 3-phosphate => Coenzyme A + LysoPA(a-13:0/0:0); catalyst: Glycerol-3-phosphate acyltransferase (GPAM)

## Proteins
Glycerol-3-phosphate dehydrogenase [NAD(+)], cytoplasmic (GPD1, P21695); 1-Acyl-sn-glycerol-3-phosphate acyltransferase epsilon (AGPAT5, Q9NUQ2); Phosphatidate cytidylyltransferase 2 (CDS2, O95674); CDP-diacylglycerol--glycerol-3-phosphate 3-phosphatidyltransferase, mitochondrial (PGS1, Q32NB8); Phosphatidylglycerophosphatase and protein-tyrosine phosphatase 1 (PTPMT1, Q8WUK0); Cardiolipin synthase (CRLS1, Q9UJA2); Glycerol-3-phosphate acyltransferase

## Genes in the diagram
GPAM

## Metabolites
Anteisotridecanoyl-CoA; CDP-DG(i-20:0/i-20:0); Coenzyme A; Cytidine monophosphate; Cytidine triphosphate; Dihydroxyacetone phosphate; Glycerol 3-phosphate; Hydrogen Ion; LysoPA(a-13:0/0:0); NAD; NADH; PG(16:0/16:0); Phosphate; Pyrophosphate; Tetradecanoyl-CoA ; Water

## References
PMID 16678169, PMID 21173190, PMID 22409430, PMID 18238778, PMID 16460752, PMID 24549054, PMID 7772607, PMID 14702039, PMID 17974005